L-glutamine biosynthesis I in an organism or community that the file does not name
Subsystem of ecoli_k12_genome (kshitijtandon/fisabio-gapseq-workshop), a genome-scale metabolic model of an organism or community that the file does not name. It holds 3 reactions and 1 gene.

1. L-Glutamate:ammonia ligase (ADP-forming), EC 6.3.1.2
   NH3 + ATP + L-Glutamate => Phosphate + H+ + ADP + L-Glutamine  (cytosol)
   Genes: NP_418306.1

2. glutamine synthetase, putative, EC 6.3.1.2
   NH3 + ATP + Undecaprenyl-diphospho-N-acetylmuramoyl-(N-acetylglucosamine)-L-alanyl-D-glutamyl-L-lysyl-D-alanyl-D-alanine => Phosphate + H+ + ADP + Undecaprenyl-diphospho-N-acetylmuramoyl-(N-acetylglucosamine)-L-alanyl-D-glutaminyl-L-lysyl-D-alanyl-D-alanine  (cytosol)
   Genes: NP_418306.1

3. glutamine synthetase, putative, EC 6.3.1.2
   NH3 + ATP + Undecaprenyl-diphospho-N-acetylmuramoyl--N-acetylglucosamine-L-ala-D-glu-meso-2-6-diaminopimeloyl-D-ala-D-ala => Phosphate + H+ + ADP + Undecaprenyl-diphospho-N-acetylmuramoyl-(N-acetylglucosamine)-L-alanyl-D-glutaminyl-meso-2,6-diaminopimeloyl-D-alanyl-D-alanine  (cytosol)
   Genes: NP_418306.1